Path2Models BMID000000141173: Alanine, aspartate and glutamate metabolism
Organism: Methanococcus voltae (strain ATCC BAA-1334 / A3)
20 reactions and 26 genes.
The model assigns no subsystems; reactions are grouped by the KEGG pathway of their KEGG reaction, so a group may be only a fragment of its pathway. Arrows are two-way because the pipeline did not curate directions.

1. 5-phosphoribosylamine:diphosphate phospho-alpha-D-ribosyltransferase (glutamate-amidating), EC 2.4.2.14
   H2O + L-glutamine zwitterion + 5-phosphoribosyl diphosphate ⇌ diphosphate(3-) + 5-phosphonato-D-ribosylaminium(1-) + L-glutamate  (intracellular)
   Genes: Mvol_0367 or MetaCyc_GHV9_379_MONOMER
   KEGG R01072

2. hydrogen-carbonate:L-glutamine amido-ligase (ADP-forming, carbamate-phosphorylating), EC 6.3.5.5
   H2O + 2 ATP + L-glutamine zwitterion + bicarbonate ⇌ 2 H(+) + carbamoyl phosphate(2-) + 2 ADP + L-glutamate + phosphate  (intracellular)
   Genes: Mvol_0245 or Mvol_1173 or MetaCyc_GHV9_1189_MONOMER
   KEGG R00575

3. carbamoyl-phosphate:L-aspartate carbamoyltransferase, EC 2.1.3.2
   H(+) + N-carbamoyl-L-aspartate(2-) + phosphate ⇌ carbamoyl phosphate(2-) + L-aspartate(1-)  (intracellular)
   Genes: Mvol_0600 or Mvol_1304 or MetaCyc_GHV9_613_MONOMER or MetaCyc_GHV9_1324_MONOMER
   KEGG R01397

4. IMP:L-aspartate ligase (GDP-forming), EC 6.3.4.4
   H(+) + IMP(2-) + L-aspartate(1-) + GTP ⇌ 2 H(+) + GDP(2-) + N(6)-(1,2-dicarboxylatoethyl)-AMP(4-) + phosphate  (intracellular)
   Genes: Mvol_1489 or MetaCyc_GHV9_1532_MONOMER
   KEGG R01135

5. N6-(1,2-dicarboxyethyl)AMP AMP-lyase (fumarate-forming), EC 4.3.2.2
   AMP + fumarate(2-) ⇌ N(6)-(1,2-dicarboxylatoethyl)-AMP(4-)  (intracellular)
   Genes: Mvol_1664 or MetaCyc_GHV9_1708_MONOMER
   KEGG R01083

6. L-aspartate:L-glutamine amido-ligase (AMP-forming), EC 6.3.5.4
   H2O + ATP + L-glutamine zwitterion + L-aspartate(1-) ⇌ H(+) + diphosphate(3-) + AMP + L-asparagine zwitterion + L-glutamate  (intracellular)
   Genes: Mvol_0940 or MetaCyc_GHV9_252_MONOMER or MetaCyc_GHV9_952_MONOMER
   KEGG R00578

7. L-aspartate:ammonia ligase (AMP-forming), EC 6.3.1.1, 6.3.5.4
   H(+) + diphosphate(3-) + AMP + L-asparagine zwitterion ⇌ NH4(+) + ATP + L-aspartate(1-)  (intracellular)
   Genes: Mvol_0940 or MetaCyc_GHV9_252_MONOMER or MetaCyc_GHV9_952_MONOMER
   KEGG R00483

8. L-Aspartate:2-oxoglutarate aminotransferase, EC 2.6.1.1
   oxaloacetate + L-glutamate ⇌ 2-oxoglutarate + L-aspartate(1-)  (intracellular)
   Genes: Mvol_0758
   KEGG R00355

9. L-glutamate:NAD+ oxidoreductase (transaminating), EC 1.4.1.14
   H(+) + NADH(2-) + 2-oxoglutarate + L-glutamine zwitterion ⇌ NAD(+) + 2 L-glutamate  (intracellular)
   Genes: Mvol_0758 or Mvol_0940
   KEGG R00093

10. L-Glutamate:ammonia ligase (ADP-forming), EC 6.3.1.2
   H(+) + L-glutamine zwitterion + ADP + phosphate ⇌ NH4(+) + ATP + L-glutamate  (intracellular)
   Genes: Mvol_0830 or MetaCyc_GHV9_843_MONOMER
   KEGG R00253

11. L-glutamine:D-fructose-6-phosphate isomerase (deaminating), EC 2.6.1.16
   L-glutamine zwitterion + beta-D-fructofuranose 6-phosphate(2-) ⇌ 2-ammonio-2-deoxy-D-glucopyranose 6-phosphate(1-) + L-glutamate  (intracellular)
   Genes: Mvol_1281 or MetaCyc_GHV9_1299_MONOMER
   KEGG R00768

12. L-Glutamine amidohydrolase, EC 1.4.1.13, 1.4.7.1, 3.5.1.2, 3.5.1.38, 4.3.3.6, 6.3.5.4, 6.3.5.5
   H2O + L-glutamine zwitterion ⇌ NH4(+) + L-glutamate  (intracellular)
   Genes: Mvol_0830 or MetaCyc_GHV9_252_MONOMER or MetaCyc_GHV9_1189_MONOMER or MetaCyc_GHV9_952_MONOMER or MetaCyc_GHV9_1463_MONOMER
   KEGG R00256

13. L-Glutamate:NADP+ oxidoreductase (transaminating), EC 1.4.1.13
   H(+) + 2-oxoglutarate + L-glutamine zwitterion + NADPH ⇌ NADP(+) + 2 L-glutamate  (intracellular)
   Genes: Mvol_0758 or Mvol_0940 or MetaCyc_GHV9_1463_MONOMER
   KEGG R00114

14. L-glutamate:NAD+ oxidoreductase (deaminating), EC 1.4.1.2, 1.4.1.3, 1.4.1.4
   H2O + NAD(+) + L-glutamate ⇌ H(+) + NADH(2-) + NH4(+) + 2-oxoglutarate  (intracellular)
   Genes: Mvol_0758
   KEGG R00243

15. L-Glutamate:NADP+ oxidoreductase (deaminating), EC 1.4.1.13, 1.4.1.2, 1.4.1.3, 1.4.1.4
   H2O + NADP(+) + L-glutamate ⇌ H(+) + NH4(+) + 2-oxoglutarate + NADPH  (intracellular)
   Genes: Mvol_0758 or MetaCyc_GHV9_1463_MONOMER
   KEGG R00248

16. L-Alanine:2-oxoglutarate aminotransferase, EC 2.6.1.2
   pyruvate + L-glutamate ⇌ 2-oxoglutarate + L-alanine zwitterion  (intracellular)
   Genes: Mvol_0758
   KEGG R00258

17. L-Asparagine amidohydrolase, EC 3.5.1.1, 3.5.1.38, 3.5.5.4
   NH4(+) + L-aspartate(1-) ⇌ L-asparagine zwitterion + H2O  (intracellular)
   Genes: Mvol_0940
   KEGG R00485

18. Carbon-dioxide:ammonia ligase (ADP-forming,carbamate-phosphorylating), EC 6.3.4.16
   3 H(+) + carbamoyl phosphate(2-) + 2 ADP + phosphate ⇌ CO(2) + NH4(+) + H2O + 2 ATP  (intracellular)
   Genes: MetaCyc_GHV9_1189_MONOMER
   KEGG R00149

19. L-Citrulline:L-aspartate ligase (AMP-forming), EC 6.3.4.5
   H(+) + diphosphate(3-) + AMP + (N(omega)-L-arginino)succinate(1-) ⇌ L-citrulline zwitterion + ATP + L-aspartate(1-)  (intracellular)
   Genes: Mvol_1436 or MetaCyc_GHV9_1468_MONOMER
   KEGG R01954

20. 2-(Nomega-L-arginino)succinate arginine-lyase (fumarate-forming), EC 4.3.2.1
   L-argininium(1+) + fumarate(2-) ⇌ (N(omega)-L-arginino)succinate(1-)  (intracellular)
   Genes: Mvol_1423 or MetaCyc_GHV9_1455_MONOMER
   KEGG R01086

Genes: Mvol_0367, MetaCyc_GHV9_379_MONOMER, Mvol_1664, MetaCyc_GHV9_1708_MONOMER, Mvol_1489, MetaCyc_GHV9_1532_MONOMER, Mvol_0245, Mvol_1173, MetaCyc_GHV9_1189_MONOMER, Mvol_0600, Mvol_1304, MetaCyc_GHV9_613_MONOMER, MetaCyc_GHV9_1324_MONOMER, Mvol_0940, MetaCyc_GHV9_252_MONOMER, MetaCyc_GHV9_952_MONOMER, Mvol_0758, Mvol_1436, MetaCyc_GHV9_1468_MONOMER, Mvol_1423, MetaCyc_GHV9_1455_MONOMER, Mvol_0830, MetaCyc_GHV9_843_MONOMER, Mvol_1281, MetaCyc_GHV9_1299_MONOMER, MetaCyc_GHV9_1463_MONOMER